AGORA2 Lactobacillus iners UPII 60 B: Plant polysaccharide degradation
Organism: Lactobacillus iners UPII 60 B
3 reactions and 3 genes.
Reactions are grouped by the subsystem they have in other AGORA2 strains.

1. Digalacturonate hydrolase (DGNTH)
   Digalacturonate + H2O <=> 2 D-Galacturonate  (cytoplasm)
   Genes: HMPREF0523_RS05115

2. sucrose hydrolyzing enzyme (SUCR), EC 3.2.1.26
   H2O + Sucrose => D-Fructose + D-glucose  (cytoplasm)
   Genes: HMPREF0523_RS05550

3. Vicianin hydrolase (VCNH)
   Benzaldehyde cyanohydrin + Vicianose <=> H2O + (R)-Vicianin  (cytoplasm)
   Genes: HMPREF0523_RS05220